One subsystem of Gut microbiome atlas model msp_0645, a genome-scale metabolic model of [Clostridium] sp. CAG:452 (metagenomic species pangenome msp_0645): 4 reactions.
The model file names no subsystems; reactions are grouped by the subsystem or pathway that their identifiers have in BiGG, VMH, KEGG or MetaCyc, so a group may be only a fragment of its pathway.

1. Cortolone:NAD+ oxidoreductase, EC 1.1.1.53
   NADH + H+ + Urocortisone => NAD + Cortolone  (cytosol)

2. Cortol:NAD+ oxidoreductase, EC 1.1.1.53
   NADH + H+ + Urocortisol => NAD + Cortol  (cytosol)

3. 3alpha,20alpha,21-Trihydroxy-5beta-pregnane-11-one:NAD+, EC 1.1.1.53
   NADH + H+ + 5beta-Pregnane-3alpha,21-diol-11,20-dione => NAD + 3alpha,20alpha,21-Trihydroxy-5beta-pregnane-11-one  (cytosol)

4. Pregnanediol:NAD+ oxidoreductase, EC 1.1.1.53
   NADH + H+ + 3alpha-Hydroxy-5beta-pregnane-20-one => NAD + Diol  (cytosol)

Subsystem: Steroid hormone biosynthesis